ModelinRefCondition_pre3a (SystemsBioinformatics/cbmpy): Pentose phosphate pathway
Organism: an organism or community that the file does not name
12 reactions.
The model file names no subsystems; reactions are grouped by the subsystem or pathway that their identifiers have in BiGG, VMH, KEGG or MetaCyc, so a group may be only a fragment of its pathway.

1. beta-D-Glucose-6-phosphate_NADP+ 1-oxoreductase, EC 1.1.1.363, 1.1.1.49
   D-Glucose 6-phosphate + NADP+ -> H+ + NADPH + 6-phospho-D-glucono-1,5-lactone  (cytosol)

2. 6-phosphogluconolactonase, EC 3.1.1.31
   H2O + 6-phospho-D-glucono-1,5-lactone -> H+ + 6-Phospho-D-gluconate  (cytosol)

3. phosphogluconate dehydrogenase, EC 1.1.1.351, 1.1.1.44
   NADP+ + 6-Phospho-D-gluconate -> CO2 + NADPH + D-Ribulose 5-phosphate  (cytosol)

4. ribose-5-phosphate isomerase, EC 5.3.1.6
   alpha-D-Ribose 5-phosphate <-> D-Ribulose 5-phosphate  (cytosol)

5. ribulose 5-phosphate 3-epimerase, EC 5.1.3.1
   D-Ribulose 5-phosphate <-> D-Xylulose 5-phosphate  (cytosol)

6. transketolase, EC 2.2.1.1
   alpha-D-Ribose 5-phosphate + D-Xylulose 5-phosphate <-> Glyceraldehyde 3-phosphate + Sedoheptulose 7-phosphate  (cytosol)

7. transaldolase, EC 2.2.1.2
   Glyceraldehyde 3-phosphate + Sedoheptulose 7-phosphate <-> D-Erythrose 4-phosphate + D-Fructose 6-phosphate  (cytosol)

8. Sedoheptulose 1,7-bisphosphate D-glyceraldehyde-3-phosphate-lyase, EC 4.1.2, 4.1.2.13
   Sedoheptulose 1,7-bisphosphate <-> D-Erythrose 4-phosphate + Dihydroxyacetone phosphate  (cytosol)

9. transketolase(2), EC 2.2.1.1
   D-Erythrose 4-phosphate + D-Xylulose 5-phosphate <-> Glyceraldehyde 3-phosphate + D-Fructose 6-phosphate  (cytosol)

10. phosphofructokinase (s7p), EC 2.7.1, 2.7.1.11
   ATP + Sedoheptulose 7-phosphate -> ADP + H+ + Sedoheptulose 1,7-bisphosphate  (cytosol)

11. sedoheptulose-bisphosphatase, EC 3.1.3.11, 3.1.3.37
   H2O + Sedoheptulose 1,7-bisphosphate -> Phosphate + Sedoheptulose 7-phosphate  (cytosol)

12. glucose 6-phosphate dehydrogenase
   D-Glucose 6-phosphate + NADP+ -> H+ + NADPH + 6-phospho-D-glucono-1,5-lactone  (cytosol)